# Cardiolipin Biosynthesis CL(18:4(6Z,9Z,12Z,15Z)/16:1(9Z)/22:5(4Z,7Z,10Z,13Z,16Z)/22:5(4Z,7Z,10Z,13Z,16Z)) (SMP0219404)

Organism: Homo sapiens
Category: Metabolic

## Reactions among these elements
1. Dihydroxyacetone phosphate + NADH => Glycerol 3-phosphate + NAD; catalysed by Glycerol-3-phosphate dehydrogenase [NAD(+)], cytoplasmic (GPD1)
2. Stearidonoyl-CoA + Glycerol 3-phosphate => Coenzyme A + LysoPA(18:4(6Z,9Z,12Z,15Z)/0:0); catalysed by Glycerol-3-phosphate acyltransferase (GPAM)

## Proteins
Glycerol-3-phosphate dehydrogenase [NAD(+)], cytoplasmic (GPD1, P21695); 1-Acyl-sn-glycerol-3-phosphate acyltransferase epsilon (AGPAT5, Q9NUQ2); Phosphatidate cytidylyltransferase 2 (CDS2, O95674); CDP-diacylglycerol--glycerol-3-phosphate 3-phosphatidyltransferase, mitochondrial (PGS1, Q32NB8); Phosphatidylglycerophosphatase and protein-tyrosine phosphatase 1 (PTPMT1, Q8WUK0); Cardiolipin synthase (CRLS1, Q9UJA2); Glycerol-3-phosphate acyltransferase

## Genes in the diagram
GPAM

## Metabolites
CDP-DG(22:5(4Z,7Z,10Z,13Z,16Z)/22:5(4Z,7Z,10Z,13Z,16Z)); Coenzyme A; Cytidine monophosphate; Cytidine triphosphate; Dihydroxyacetone phosphate; Glycerol 3-phosphate; Hydrogen Ion; LysoPA(18:4(6Z,9Z,12Z,15Z)/0:0); NAD; NADH; PA(18:4(6Z,9Z,12Z,15Z)/16:1(9Z)); Palmitoleyl-CoA; PG(16:0/16:0); Phosphate; Pyrophosphate; Stearidonoyl-CoA; Water

## Description
Cardiolipin (CL) is an important component of the inner mitochondrial membrane where it constitutes about 20% of the total lipid composition. It is essential for the optimal function of numerous enzymes that are involved in mitochondrial energy metabolism (Wikipedia). Cardiolipin biosynthesis occurs mainly in the mitochondria, but there also exists an alternative synthesis route for CDP-diacylglycerol that takes place in the endoplasmic reticulum. This second route may supplement this pathway. All membrane-localized enzymes are coloured dark green in the image. First, dihydroxyacetone phosphate (or glycerone phosphate) from glycolysis is used by the cytosolic enzyme glycerol-3-phosphate dehydrogenase [NAD(+)] to synthesize sn-glycerol 3-phosphate. Second, the mitochondrial outer membrane enzyme glycerol-3-phosphate acyltransferase esterifies an acyl-group to the sn-1 position of sn-glycerol 3-phosphate to form 1-acyl-sn-glycerol 3-phosphate (lysophosphatidic acid or LPA). Third, the enzyme 1-acyl-sn-glycerol-3-phosphate acyltransferase converts LPA into phosphatidic acid (PA or 1,2-diacyl-sn-glycerol 3-phosphate) by esterifying an acyl-group to the sn-2 position of the glycerol backbone. PA is then transferred to the inner mitochondrial membrane to continue cardiolipin synthesis. Fourth, magnesium-dependent phosphatidate cytidylyltransferase catalyzes the conversion of PA into CDP-diacylglycerol. Fifth, CDP-diacylglycerol--glycerol-3-phosphate 3-phosphatidyltransferase synthesizes phosphatidylglycerophosphate (PGP). Sixth, phosphatidylglycerophosphatase and protein-tyrosine phosphatase dephosphorylates PGP to form phosphatidylglycerol (PG). Last, cardiolipin synthase catalyzes the synthesis of cardiolipin by transferring a phosphatidyl group from a second CDP-diacylglycerol to PG. It requires a divalent metal cation cofactor.

## References
PMID 16678169, PMID 21173190, PMID 22409430, PMID 16460752, PMID 24549054, PMID 7772607, PMID 14702039, PMID 17974005